Biosynthesis of secondary metabolites - Brachybacterium ginsengisoli (part 2 of 2)
KEGG pathway bgg01110
Organism: Brachybacterium ginsengisoli (Prokaryotes > Bacteria > Actinomycetota > Brachybacterium)
The steps and any description are KEGG's general ones. This genome's genes are matched to them by orthology.

[Further reactions]
Malonyl-CoA <=> Dodecanoyl-[acyl-carrier protein]. Malonyl-CoA + Acetyl-CoA <=> Dodecanoyl-[acyl-carrier protein] (R11671). Catalysed by 3-oxoacyl-[acyl-carrier protein] reductase: CFK41_00725, CFK41_03320, CFK41_04790, CFK41_06655, CFK41_08795, CFK41_14125, CFK41_14530, CFK41_17120; [acyl-carrier-protein] S-malonyltransferase: CFK41_08390.
L-Aspartate <=> Oxaloacetate. L-Aspartate + 2-Oxoglutarate <=> Oxaloacetate + L-Glutamate (R00355, EC 2.6.1.1). Catalysed by aspartate aminotransferase: CFK41_04470.
Phosphoenolpyruvate + Glycerone <=> Pyruvate + Glycerone phosphate (R01012, EC 2.7.1.121). Catalysed by phosphoenolpyruvate---glycerone phosphotransferase subunit DhaK: CFK41_16630.
Pyruvate <=> Phosphoenolpyruvate. ATP + Pyruvate + H2O <=> AMP + Phosphoenolpyruvate + Orthophosphate (R00199, EC 2.7.9.2). Catalysed by pyruvate, water dikinase: CFK41_00050.
Pyruvate <=> Phosphoenolpyruvate. ATP + Pyruvate <=> ADP + Phosphoenolpyruvate (R00200, EC 2.7.1.40). Catalysed by pyruvate kinase: pyk (CFK41_09430).
Pyruvate <=> Acetyl-CoA. Pyruvate + CoA + NAD+ <=> Acetyl-CoA + CO2 + NADH + H+ (R00209, EC 1.2.1.104). Catalysed by pyruvate dehydrogenase E1 component: aceE (CFK41_08395); dihydrolipoyl dehydrogenase: lpdA; pyruvate dehydrogenase E2 component (dihydrolipoyllysine-residue acetyltransferase): sucB (CFK41_08525), CFK41_15265.
L-Tyrosine <=> 3-(4-Hydroxyphenyl)pyruvate. L-Tyrosine + 2-Oxoglutarate <=> 3-(4-Hydroxyphenyl)pyruvate + L-Glutamate (R00734, EC 2.6.1.1, 2.6.1.9). Catalysed by aspartate aminotransferase: CFK41_04470; histidinol-phosphate aminotransferase: CFK41_03655, CFK41_05640.
Isopentenyl diphosphate + Geranyl diphosphate <=> 2-cis,6-trans-Farnesyl diphosphate. Geranyl diphosphate + Isopentenyl diphosphate <=> 2-cis,6-trans-Farnesyl diphosphate + Diphosphate (R08528, EC 2.5.1.68). Catalysed by short-chain Z-isoprenyl diphosphate synthase: CFK41_04985.
Dimethylallyl diphosphate <=> tRNA containing 6-isopentenyladenosine. Dimethylallyl diphosphate + tRNA adenine <=> Diphosphate + tRNA containing 6-isopentenyladenosine (R01122, EC 2.5.1.75). Catalysed by tRNA dimethylallyltransferase: CFK41_11615.
Dimethylallyl diphosphate <=> 1-Hydroxy-2-methyl-2-butenyl 4-diphosphate. Dimethylallyl diphosphate + 2 Oxidized ferredoxin + H2O <=> 1-Hydroxy-2-methyl-2-butenyl 4-diphosphate + 2 Reduced ferredoxin + 2 H+ (R08210, EC 1.17.7.4). Catalysed by 4-hydroxy-3-methylbut-2-en-1-yl diphosphate reductase: CFK41_05035.
Menaquinone <=> Menaquinol. Menaquinone + H+ + NADH <=> Menaquinol + NAD+ (R02964, EC 1.6.5.2). Catalysed by NAD(P)H dehydrogenase (quinone): CFK41_14990; NAD(P)H dehydrogenase (quinone): CFK41_01095.
Phylloquinol <=> Phylloquinone. Phylloquinone + NADH + H+ <=> Phylloquinol + NAD+ (R03816, EC 1.6.5.2). Catalysed by NAD(P)H dehydrogenase (quinone): CFK41_14990; NAD(P)H dehydrogenase (quinone): CFK41_01095.
L-Valine <=> 3-Methyl-2-oxobutanoic acid. L-Valine + Pyruvate <=> 3-Methyl-2-oxobutanoic acid + L-Alanine (R01215, EC 2.6.1.66). Catalysed by alanine-synthesizing transaminase: CFK41_13190.
2-Oxoglutarate <=> Succinyl-CoA. 2-Oxoglutarate + CoA + NAD+ <=> Succinyl-CoA + CO2 + NADH + H+ (R08549, EC 1.2.1.105). Catalysed by dihydrolipoyl dehydrogenase: lpdA; multifunctional 2-oxoglutarate metabolism enzyme: kgd (CFK41_06915).
L-Glutamate <=> 2-Oxoglutarate. 2 L-Glutamate + NADP+ <=> L-Glutamine + 2-Oxoglutarate + NADPH + H+ (R00114, EC 1.4.1.13). Catalysed by glutamate synthase (NADPH) large chain: CFK41_09440; glutamate synthase (NADPH) small chain: gltD (CFK41_09435).
L-Glutamate <=> L-Glutamyl 5-phosphate. ATP + L-Glutamate <=> ADP + L-Glutamyl 5-phosphate (R00239, EC 2.7.2.11). Catalysed by glutamate 5-kinase: CFK41_07535.
L-Glutamate <=> N-Acetyl-L-glutamate. Acetyl-CoA + L-Glutamate <=> CoA + N-Acetyl-L-glutamate (R00259, EC 2.3.1.1). Catalysed by amino-acid N-acetyltransferase: CFK41_10390; glutamate N-acetyltransferase / amino-acid N-acetyltransferase: CFK41_05790; N-acetylglutamate synthase: CFK41_07195.
N-Acetyl-L-glutamate <=> N-Acetyl-L-glutamate 5-phosphate. ATP + N-Acetyl-L-glutamate <=> ADP + N-Acetyl-L-glutamate 5-phosphate (R02649, EC 2.7.2.8). Catalysed by acetylglutamate kinase: argB (CFK41_05795).
L-Glutamate + L-Aspartate 4-semialdehyde <=> 2-Oxoglutarate + L-2,4-Diaminobutanoate (R06977, EC 2.6.1.76). Catalysed by diaminobutyrate-2-oxoglutarate transaminase: ectB (CFK41_04040), CFK41_09095.
Links L-2,4-Diaminobutanoate and 1,3-Diaminopropane. L-2,4-Diaminobutanoate <=> 1,3-Diaminopropane + CO2 (R07650, EC 4.1.1.86). Catalysed by L-2,4-diaminobutyrate decarboxylase: CFK41_07215.
Uroporphyrinogen I <=> Coproporphyrinogen I. Uroporphyrinogen I <=> Coproporphyrinogen I + 4 CO2 (R04972, EC 4.1.1.37). Catalysed by uroporphyrinogen decarboxylase: CFK41_03170.
Coproporphyrinogen III <=> Coproporphyrin III. Coproporphyrinogen III + 3 Oxygen <=> Coproporphyrin III + 3 Hydrogen peroxide (R04178, EC 1.3.3.15). Catalysed by protoporphyrinogen/coproporphyrinogen III oxidase: hemG.
Heme <=> Heme O. Heme + H2O + trans,trans-Farnesyl diphosphate <=> Heme O + Diphosphate (R07411, EC 2.5.1.141). Catalysed by heme o synthase: CFK41_09185.
3-Phospho-D-glycerate <=> 3-Phospho-D-glyceroyl phosphate. ATP + 3-Phospho-D-glycerate <=> ADP + 3-Phospho-D-glyceroyl phosphate (R01512, EC 2.7.2.3). Catalysed by phosphoglycerate kinase: pgk (CFK41_09220).
3-Phospho-D-glycerate <=> 3-Phosphonooxypyruvate. 3-Phospho-D-glycerate + NAD+ <=> 3-Phosphonooxypyruvate + NADH + H+ (R01513, EC 1.1.1.95). Catalysed by D-3-phosphoglycerate dehydrogenase / 2-oxoglutarate reductase: CFK41_07250, CFK41_14675, CFK41_17040.
L-Serine <=> Pyruvate. L-Serine <=> Pyruvate + Ammonia (R00220, EC 4.3.1.17, 4.3.1.19). Catalysed by L-serine dehydratase: CFK41_10620; threonine dehydratase: CFK41_12315.
L-Serine <=> O-Phospho-L-serine. O-Phospho-L-serine + H2O <=> L-Serine + Orthophosphate (R00582, EC 3.1.3.3). Catalysed by phosphoserine phosphatase: serB (CFK41_08805).
O-Phospho-L-serine <=> 3-Phosphonooxypyruvate. O-Phospho-L-serine + 2-Oxoglutarate <=> 3-Phosphonooxypyruvate + L-Glutamate (R04173, EC 2.6.1.52). Catalysed by phosphoserine aminotransferase: CFK41_10155.
L-Cystathionine <=> L-Cysteine. L-Cystathionine + H2O <=> L-Cysteine + Ammonia + 2-Oxobutanoate (R01001, EC 4.4.1.1). Catalysed by cystathionine gamma-lyase: CFK41_15600.
L-Cystathionine <=> L-Homocysteine. L-Cystathionine + H2O <=> L-Homocysteine + Ammonia + Pyruvate (R01286, EC 4.4.1.13). Catalysed by cysteine-S-conjugate beta-lyase: CFK41_12880.
2-(2'-Methylthio)ethylmalic acid <=> 3-(2'-Methylthio)ethylmalic acid (R08620, EC 4.2.1.170). Catalysed by 3-isopropylmalate/(R)-2-methylmalate dehydratase large subunit: leuC.
2-Oxo-5-methylthiopentanoic acid <=> Homomethionine. 2-Oxo-5-methylthiopentanoic acid + L-Amino acid <=> Homomethionine + 2-Oxo acid (R08622, EC 2.6.1.-). Catalysed by branched-chain amino acid aminotransferase: CFK41_07260.
L-Homocysteine <=> L-Methionine. 5-Methyltetrahydropteroyltri-L-glutamate + L-Homocysteine <=> Tetrahydropteroyltri-L-glutamate + L-Methionine (R04405, EC 2.1.1.14). Catalysed by 5-methyltetrahydropteroyltriglutamate--homocysteine methyltransferase: CFK41_10735, CFK41_15795.
D-Glycerate <=> 2-Phospho-D-glycerate. D-Glycerate + ATP <=> 2-Phospho-D-glycerate + ADP (R08572, EC 2.7.1.165). Catalysed by glycerate 2-kinase: CFK41_05020, CFK41_06485.
2-Phospho-D-glycerate <=> Phosphoenolpyruvate. 2-Phospho-D-glycerate <=> Phosphoenolpyruvate + H2O (R00658, EC 4.2.1.11). Catalysed by enolase 1/2/3: CFK41_10195.
2-Phospho-D-glycerate <=> 3-Phospho-D-glycerate (R01518, EC 5.4.2.11). Catalysed by 2,3-bisphosphoglycerate-dependent phosphoglycerate mutase: CFK41_12480.
Ammonia <=> L-Glutamine. L-Glutamine + H2O <=> L-Glutamate + Ammonia (R00256, EC 3.5.1.2, 6.3.5.5). Catalysed by glutaminase: glsA (CFK41_13540), CFK41_14625; carbamoyl-phosphate synthase large subunit: carB; carbamoyl-phosphate synthase small subunit: CFK41_09525; phosphoribosylformylglycinamidine synthase subunit PurQ / glutaminase: CFK41_04835.
L-Proline <=> (S)-1-Pyrroline-5-carboxylate. L-Proline + NAD+ <=> (S)-1-Pyrroline-5-carboxylate + NADH + H+ (R01248, EC 1.5.1.2). Catalysed by pyrroline-5-carboxylate reductase: proC (CFK41_04280).
L-Proline <=> (S)-1-Pyrroline-5-carboxylate. L-Proline + NADP+ <=> (S)-1-Pyrroline-5-carboxylate + NADPH + H+ (R01251, EC 1.5.1.2). Catalysed by pyrroline-5-carboxylate reductase: proC.
ATP + Glycerol <=> ADP + sn-Glycerol 3-phosphate (R00847, EC 2.7.1.30). Catalysed by glycerol kinase: glpK (CFK41_01145).
Links sn-Glycerol 3-phosphate and Glycerol. sn-Glycerol 3-phosphate + H2O <=> Glycerol + Orthophosphate (R00841, EC 3.1.3.21). Catalysed by glycerol-1-phosphatase: CFK41_10125.
Links D-Glyceraldehyde and D-Glycerate. D-Glyceraldehyde + NAD+ + H2O <=> D-Glycerate + NADH + H+ (R01752, EC 1.2.1.3). Catalysed by aldehyde dehydrogenase (NAD+): CFK41_15905.
Phosphatidate <=> CDP-diacylglycerol. CTP + Phosphatidate <=> Diphosphate + CDP-diacylglycerol (R01799, EC 2.7.7.41). Catalysed by phosphatidate cytidylyltransferase: CFK41_11825.
Phosphatidate <=> 1-Acyl-sn-glycerol 3-phosphate. Phosphatidate + CoA <=> 1-Acyl-sn-glycerol 3-phosphate + Acyl-CoA (R02241, EC 2.3.1.51). Catalysed by 1-acyl-sn-glycerol-3-phosphate acyltransferase: CFK41_02910, CFK41_03935, CFK41_07375, CFK41_09805.
1,2-Diacyl-sn-glycerol <=> Phosphatidate. ATP + 1,2-Diacyl-sn-glycerol <=> ADP + Phosphatidate (R02240, EC 2.7.1.107). Catalysed by diacylglycerol kinase (ATP): CFK41_08740, CFK41_13480.
ADP <=> ATP. ATP + NDP <=> ADP + Nucleoside triphosphate (R00331, EC 2.7.4.6). Catalysed by nucleoside-diphosphate kinase: CFK41_11970.
L-Glutamate 5-semialdehyde <=> L-Glutamyl 5-phosphate. L-Glutamate 5-semialdehyde + Orthophosphate + NADP+ <=> L-Glutamyl 5-phosphate + NADPH + H+ (R03313, EC 1.2.1.41). Catalysed by glutamate-5-semialdehyde dehydrogenase: CFK41_07540.
N-Acetyl-L-glutamate 5-semialdehyde <=> N-Acetyl-L-glutamate 5-phosphate. N-Acetyl-L-glutamate 5-semialdehyde + Orthophosphate + NADP+ <=> N-Acetyl-L-glutamate 5-phosphate + NADPH + H+ (R03443, EC 1.2.1.38). Catalysed by N-acetyl-gamma-glutamyl-phosphate reductase: CFK41_05785.
L-Ornithine <=> L-Proline. L-Ornithine <=> L-Proline + Ammonia (R00671, EC 4.3.1.12). Catalysed by ornithine cyclodeaminase: CFK41_13565.
sn-Glycerol 3-phosphate <=> Glycerone phosphate. sn-Glycerol 3-phosphate + NAD+ <=> Glycerone phosphate + NADH + H+ (R00842, EC 1.1.1.94). Catalysed by glycerol-3-phosphate dehydrogenase (NAD(P)+): CFK41_07380.
sn-Glycerol 3-phosphate <=> Glycerone phosphate. sn-Glycerol 3-phosphate + NADP+ <=> Glycerone phosphate + NADPH + H+ (R00844, EC 1.1.1.94). Catalysed by glycerol-3-phosphate dehydrogenase (NAD(P)+): CFK41_07380.
sn-Glycerol 3-phosphate <=> Glycerone phosphate. sn-Glycerol 3-phosphate + FAD <=> Glycerone phosphate + FADH2 (R00848, EC 1.1.5.3). Catalysed by glycerol-3-phosphate dehydrogenase: CFK41_01135.
D-Ribulose 5-phosphate <=> D-Xylulose 5-phosphate (R01529, EC 5.1.3.1). Catalysed by ribulose-phosphate 3-epimerase: rpe (CFK41_08695).
2-Polyprenyl-6-methoxy-1,4-benzoquinone <=> 2-Polyprenyl-3-methyl-6-methoxy-1,4-benzoquinone. 2-Polyprenyl-6-methoxy-1,4-benzoquinone + S-Adenosyl-L-methionine <=> 2-Polyprenyl-3-methyl-6-methoxy-1,4-benzoquinone + S-Adenosyl-L-homocysteine (R08774). Catalysed by demethylmenaquinone methyltransferase / 2-methoxy-6-polyprenyl-1,4-benzoquinol methylase: CFK41_10150.
D-Fructose 6-phosphate <=> D-Fructose 1,6-bisphosphate. ATP + D-Fructose 6-phosphate <=> ADP + D-Fructose 1,6-bisphosphate (R00756, EC 2.7.1.11). Catalysed by 6-phosphofructokinase 2: CFK41_05495.
D-Fructose 1,6-bisphosphate <=> Glycerone phosphate + D-Glyceraldehyde 3-phosphate (R01068, EC 4.1.2.13). Catalysed by fructose-bisphosphate aldolase, class II: CFK41_03540.
D-Glyceraldehyde 3-phosphate <=> Glycerone phosphate (R01015, EC 5.3.1.1). Catalysed by triosephosphate isomerase (TIM): CFK41_09215.
D-Glyceraldehyde 3-phosphate <=> 3-Phospho-D-glyceroyl phosphate. D-Glyceraldehyde 3-phosphate + Orthophosphate + NAD+ <=> 3-Phospho-D-glyceroyl phosphate + NADH + H+ (R01061, EC 1.2.1.12). Catalysed by glyceraldehyde 3-phosphate dehydrogenase (phosphorylating): gap (CFK41_09225).
D-Glyceraldehyde 3-phosphate + D-Fructose 6-phosphate <=> D-Erythrose 4-phosphate + D-Xylulose 5-phosphate. D-Fructose 6-phosphate + D-Glyceraldehyde 3-phosphate <=> D-Erythrose 4-phosphate + D-Xylulose 5-phosphate (R01067, EC 2.2.1.1). Catalysed by transketolase: CFK41_09190, CFK41_17200, CFK41_17205.
D-Glyceraldehyde 3-phosphate + Sedoheptulose 7-phosphate <=> D-Xylulose 5-phosphate + D-Ribose 5-phosphate. Sedoheptulose 7-phosphate + D-Glyceraldehyde 3-phosphate <=> D-Ribose 5-phosphate + D-Xylulose 5-phosphate (R01641, EC 2.2.1.1). Catalysed by transketolase: CFK41_09190, CFK41_17200, CFK41_17205.
D-Ribose 5-phosphate <=> 5-Phospho-alpha-D-ribose 1-diphosphate. ATP + D-Ribose 5-phosphate <=> AMP + 5-Phospho-alpha-D-ribose 1-diphosphate (R01049, EC 2.7.6.1). Catalysed by ribose-phosphate pyrophosphokinase: CFK41_10220.
D-Ribose 5-phosphate <=> D-Ribulose 5-phosphate (R01056, EC 5.3.1.6). Catalysed by ribose 5-phosphate isomerase B: CFK41_11080, CFK41_17155.
D-Glyceraldehyde 3-phosphate + Sedoheptulose 7-phosphate <=> D-Erythrose 4-phosphate + D-Fructose 6-phosphate. Sedoheptulose 7-phosphate + D-Glyceraldehyde 3-phosphate <=> D-Erythrose 4-phosphate + D-Fructose 6-phosphate (R08575, EC 2.2.1.2). Catalysed by transaldolase: tal (CFK41_09195).
D-Fructose 6-phosphate <=> D-Fructose 1,6-bisphosphate. Diphosphate + D-Fructose 6-phosphate <=> Orthophosphate + D-Fructose 1,6-bisphosphate (R00764, EC 2.7.1.90). Catalysed by diphosphate-dependent phosphofructokinase: CFK41_06870.
L-2-Aminoadipate <=> 2-Oxoadipate. L-2-Aminoadipate + 2-Oxoglutarate <=> 2-Oxoadipate + L-Glutamate (R01939, EC 2.6.1.39). Catalysed by 2-aminoadipate transaminase: CFK41_12190, CFK41_13030.
2-Oxoadipate <=> Glutaryl-CoA. 2-Oxoadipate + CoA + NAD+ <=> Glutaryl-CoA + CO2 + NADH + H+ (R01933, EC 1.2.1.-). Catalysed by dihydrolipoyl dehydrogenase: lpdA.
Glutaryl-CoA <=> Crotonoyl-CoA. Glutaryl-CoA + Electron-transferring flavoprotein <=> Crotonoyl-CoA + Reduced electron-transferring flavoprotein + CO2 (R02488, EC 1.3.8.6). Catalysed by glutaryl-CoA dehydrogenase: CFK41_00945.
Deacetylcephalosporin C <=> Cephalosporin C. Cephalosporin C + H2O <=> Deacetylcephalosporin C + Acetate (R03062, EC 3.1.1.41). Catalysed by cephalosporin-C deacetylase: CFK41_16395.
Indole <=> L-Tryptophan. L-Serine + Indole <=> L-Tryptophan + H2O (R00674, EC 4.2.1.20). Catalysed by tryptophan synthase alpha chain: CFK41_09450.
L-Arginine <=> L-Citrulline. L-Arginine + H2O <=> L-Citrulline + Ammonia (R00552, EC 3.5.3.6). Catalysed by arginine deiminase: CFK41_10760.
Propanoyl-CoA <=> (S)-Methylmalonyl-CoA. ATP + Propanoyl-CoA + HCO3- <=> ADP + Orthophosphate + (S)-Methylmalonyl-CoA (R01859, EC 6.4.1.3). Catalysed by propionyl-CoA carboxylase beta subunit: CFK41_06115; acetyl-CoA/propionyl-CoA/long-chain acyl-CoA carboxylase, biotin carboxylase, biotin carboxyl carrier protein: CFK41_06095.
Prephenate <=> 3-(4-Hydroxyphenyl)pyruvate. Prephenate + NAD+ <=> 3-(4-Hydroxyphenyl)pyruvate + CO2 + NADH + H+ (R01728, EC 1.3.1.12). Catalysed by prephenate dehydrogenase: CFK41_09165.
Isocitrate <=> Oxalosuccinate. Isocitrate + NADP+ <=> Oxalosuccinate + NADPH + H+ (R01899, EC 1.1.1.42). Catalysed by isocitrate dehydrogenase: CFK41_05585.
Oxalosuccinate <=> 2-Oxoglutarate. Oxalosuccinate <=> 2-Oxoglutarate + CO2 (R00268, EC 1.1.1.42). Catalysed by isocitrate dehydrogenase: CFK41_05585.
(S)-Malate <=> Oxaloacetate. (S)-Malate + Quinone <=> Oxaloacetate + Hydroquinone (R00361, EC 1.1.5.4). Catalysed by malate dehydrogenase (quinone): CFK41_10425.
(S)-Malate <=> Fumarate. (S)-Malate <=> Fumarate + H2O (R01082, EC 4.2.1.2). Catalysed by fumarate hydratase, class II: aspA (CFK41_05000).
D-Glucose 1-phosphate <=> alpha-D-Glucose 6-phosphate (R00959, EC 5.4.2.2). Catalysed by phosphoglucomutase: CFK41_13255.
alpha-D-Glucose 6-phosphate <=> beta-D-Glucose 6-phosphate (R02739, EC 5.1.3.15, 5.3.1.9). Catalysed by glucose-6-phosphate 1-epimerase: CFK41_09730; glucose-6-phosphate isomerase: CFK41_11395.
beta-D-Glucose 6-phosphate <=> D-Glucono-1,5-lactone 6-phosphate. beta-D-Glucose 6-phosphate + NADP+ <=> D-Glucono-1,5-lactone 6-phosphate + NADPH + H+ (R02736, EC 1.1.1.363, 1.1.1.49). Catalysed by glucose-6-phosphate 1-dehydrogenase: CFK41_09200.
D-Glucono-1,5-lactone 6-phosphate <=> 6-Phospho-D-gluconate. D-Glucono-1,5-lactone 6-phosphate + H2O <=> 6-Phospho-D-gluconate (R02035, EC 3.1.1.31). Catalysed by 6-phosphogluconolactonase: CFK41_04455.
6-Phospho-D-gluconate <=> D-Ribulose 5-phosphate. 6-Phospho-D-gluconate + NADP+ <=> D-Ribulose 5-phosphate + CO2 + NADPH + H+ (R01528, EC 1.1.1.44). Catalysed by 6-phosphogluconate dehydrogenase: CFK41_12915.
6-Phospho-D-gluconate <=> D-Ribulose 5-phosphate. 6-Phospho-D-gluconate + NAD+ <=> D-Ribulose 5-phosphate + CO2 + NADH + H+ (R10221, EC 1.1.1.343). Catalysed by 6-phosphogluconate dehydrogenase: CFK41_12915.
beta-D-Glucose 6-phosphate <=> D-Glucono-1,5-lactone 6-phosphate. beta-D-Glucose 6-phosphate + NAD+ <=> D-Glucono-1,5-lactone 6-phosphate + NADH + H+ (R10907, EC 1.1.1.363, 1.1.1.388). Catalysed by glucose-6-phosphate 1-dehydrogenase: CFK41_09200; NAD+ dependent glucose-6-phosphate dehydrogenase: CFK41_06745.
alpha-D-Glucose 6-phosphate <=> beta-D-Fructose 6-phosphate (R02740, EC 5.3.1.9). Catalysed by glucose-6-phosphate isomerase: CFK41_11395.
alpha-D-Glucose 6-phosphate <=> D-Fructose 6-phosphate (R13199, EC 5.3.1.9). Catalysed by glucose-6-phosphate isomerase: CFK41_11395.
D-Glucose 1-phosphate <=> D-Glucose 6-phosphate (R08639, EC 5.4.2.2). Catalysed by phosphoglucomutase: CFK41_13255.
D-Glucose 6-phosphate <=> D-Glucose. ATP + D-Glucose <=> ADP + D-Glucose 6-phosphate (R00299, EC 2.7.1.2). Catalysed by glucokinase: CFK41_09820, CFK41_12790.
D-Glucono-1,5-lactone <=> D-Gluconic acid. D-Glucono-1,5-lactone + H2O <=> D-Gluconic acid (R01519, EC 3.1.1.17). Catalysed by gluconolactonase: CFK41_14775.
D-Gluconic acid <=> 6-Phospho-D-gluconate. ATP + D-Gluconic acid <=> ADP + 6-Phospho-D-gluconate (R01737, EC 2.7.1.12). Catalysed by gluconokinase: CFK41_00460.
D-Glucose 6-phosphate <=> D-Fructose 6-phosphate (R00771, EC 5.3.1.9). Catalysed by glucose-6-phosphate isomerase: CFK41_11395.
1D-myo-Inositol 3-phosphate <=> myo-Inositol. 1D-myo-Inositol 3-phosphate + H2O <=> myo-Inositol + Orthophosphate (R01187, EC 3.1.3.25). Catalysed by myo-inositol-1(or 4)-monophosphatase: CFK41_10345, CFK41_15470.
myo-Inositol <=> 2,4,6/3,5-Pentahydroxycyclohexanone. myo-Inositol + NAD+ <=> 2,4,6/3,5-Pentahydroxycyclohexanone + NADH + H+ (R01183, EC 1.1.1.18). Catalysed by myo-inositol 2-dehydrogenase / D-chiro-inositol 1-dehydrogenase: CFK41_16905, CFK41_17190.
Starch <=> D-Glucose 1-phosphate. Starch + Orthophosphate <=> Amylose + D-Glucose 1-phosphate (R02111, EC 2.4.1.1). Catalysed by glycogen phosphorylase: CFK41_11165; 4-alpha-glucanotransferase: malQ (CFK41_10290).
Starch <=> Maltose + Dextrin. Starch <=> Dextrin + Maltose (R02112, EC 3.2.1.133). Catalysed by cyclomaltodextrinase / maltogenic alpha-amylase / neopullulanase: CFK41_16130.
Maltodextrin <=> Maltose. Maltodextrin + H2O <=> Maltose (R11262, EC 3.2.1.133). Catalysed by cyclomaltodextrinase / maltogenic alpha-amylase / neopullulanase: CFK41_16130.
alpha,alpha-Trehalose <=> D-Glucose. alpha,alpha-Trehalose + Orthophosphate <=> D-Glucose + beta-D-Glucose 1-phosphate (R02727, EC 2.4.1.64). Catalysed by alpha,alpha-trehalose phosphorylase: CFK41_12230.
L-Homoserine <=> O-Succinyl-L-homoserine. Succinyl-CoA + L-Homoserine <=> CoA + O-Succinyl-L-homoserine (R01777, EC 2.3.1.46). Catalysed by homoserine O-acetyltransferase/O-succinyltransferase: CFK41_09775.
Succinate <=> Succinyl-CoA. ATP + Succinate + CoA <=> ADP + Orthophosphate + Succinyl-CoA (R00405, EC 6.2.1.5). Catalysed by succinyl-CoA synthetase alpha subunit: CFK41_12370; succinyl-CoA synthetase beta subunit: CFK41_12375.
Succinate <=> Fumarate. Quinone + Succinate <=> Hydroquinone + Fumarate (R02164, EC 1.3.5.1). Catalysed by succinate dehydrogenase flavoprotein subunit: CFK41_05995; succinate dehydrogenase iron-sulfur subunit: CFK41_05990; succinate dehydrogenase cytochrome b subunit: sdhC (CFK41_06005); succinate dehydrogenase membrane anchor subunit: sdhD (CFK41_06000).
L-Threonine <=> 2-Oxobutanoate. L-Threonine <=> 2-Oxobutanoate + Ammonia (R00996, EC 4.3.1.19). Catalysed by threonine dehydratase: CFK41_12315.
Penicillin <=> Penicilloic acid. Penicillin + H2O <=> Penicilloic acid (R06363, EC 3.5.2.6). Catalysed by beta-lactamase class A: CFK41_15210.
Fe-coproporphyrin III <=> Coproporphyrin III. Fe-coproporphyrin III + 2 H+ <=> Coproporphyrin III + Fe2+ (R11329, EC 4.99.1.9). Catalysed by protoporphyrin/coproporphyrin ferrochelatase: CFK41_03155.
Aminofructose 6-phosphate <=> Iminoerythrose 4-phosphate. Aminofructose 6-phosphate + D-Ribose 5-phosphate <=> Iminoerythrose 4-phosphate + Sedoheptulose 7-phosphate (R06590, EC 2.2.1.1). Catalysed by transketolase: CFK41_09190, CFK41_17200, CFK41_17205.
AMP <=> ADP. ATP + AMP <=> 2 ADP (R00127, EC 2.7.4.3). Catalysed by adenylate kinase: CFK41_04690.
IMP <=> 1-(5'-Phosphoribosyl)-5-formamido-4-imidazolecarboxamide. IMP + H2O <=> 1-(5'-Phosphoribosyl)-5-formamido-4-imidazolecarboxamide (R01127, EC 3.5.4.10). Catalysed by phosphoribosylaminoimidazolecarboxamide formyltransferase / IMP cyclohydrolase: purH (CFK41_04430).
IMP <=> Xanthosine 5'-phosphate. IMP + NAD+ + H2O <=> Xanthosine 5'-phosphate + NADH + H+ (R01130, EC 1.1.1.205). Catalysed by IMP dehydrogenase: CFK41_12565, CFK41_12590.
Xanthosine 5'-phosphate <=> Xanthine. Xanthosine 5'-phosphate + Diphosphate <=> Xanthine + 5-Phospho-alpha-D-ribose 1-diphosphate (R02142, EC 2.4.2.8). Catalysed by hypoxanthine phosphoribosyltransferase: hpt (CFK41_10510).
Xanthosine 5'-phosphate <=> Xanthosine. Xanthosine 5'-phosphate + H2O <=> Xanthosine + Orthophosphate (R02719, EC 3.1.3.5). Catalysed by 5'-nucleotidase: CFK41_02750, CFK41_02755; 5'-nucleotidase: CFK41_09335.
Xanthosine <=> Xanthine. Xanthosine + H2O <=> Xanthine + D-Ribose (R02143, EC 3.2.2.1). Catalysed by purine nucleosidase: CFK41_04800.
Xanthosine <=> Xanthine. Xanthosine + Orthophosphate <=> Xanthine + alpha-D-Ribose 1-phosphate (R02297, EC 2.4.2.1). Catalysed by purine-nucleoside phosphorylase: CFK41_06085; purine-nucleoside phosphorylase: deoD (CFK41_10715).
L-Asparagine <=> L-Aspartate. L-Asparagine + H2O <=> L-Aspartate + Ammonia (R00485, EC 3.5.1.1). Catalysed by L-asparaginase: CFK41_15465.
L-Asparagine <=> L-Aspartate. ATP + L-Aspartate + L-Glutamine + H2O <=> AMP + Diphosphate + L-Asparagine + L-Glutamate (R00578, EC 6.3.5.4). Catalysed by asparagine synthase (glutamine-hydrolysing): asnB (CFK41_11675).
Ethanol <=> Acetaldehyde. Ethanol + NADP+ <=> Acetaldehyde + NADPH + H+ (R00746, EC 1.1.1.2). Catalysed by alcohol dehydrogenase (NADP+): CFK41_00545, CFK41_07400.
5-Phosphoribosylamine <=> 5-Phospho-alpha-D-ribose 1-diphosphate. 5-Phosphoribosylamine + Diphosphate + L-Glutamate <=> L-Glutamine + 5-Phospho-alpha-D-ribose 1-diphosphate + H2O (R01072, EC 2.4.2.14). Catalysed by amidophosphoribosyltransferase: CFK41_12435.
L-Leucine <=> 4-Methyl-2-oxopentanoate. L-Leucine + 2-Oxoglutarate <=> 4-Methyl-2-oxopentanoate + L-Glutamate (R01090, EC 2.6.1.42). Catalysed by branched-chain amino acid aminotransferase: CFK41_07260.
Butanoyl-CoA <=> Crotonoyl-CoA. Butanoyl-CoA + FAD <=> FADH2 + Crotonoyl-CoA (R01175, EC 1.3.3.6). Catalysed by acyl-CoA oxidase: CFK41_04775.
alpha-D-Glucose <=> beta-D-Glucose (R01602, EC 5.1.3.3). Catalysed by aldose 1-epimerase: CFK41_10445.
beta-D-Glucose <=> beta-D-Glucose 6-phosphate. ATP + beta-D-Glucose <=> ADP + beta-D-Glucose 6-phosphate (R01600, EC 2.7.1.2). Catalysed by glucokinase: CFK41_09820, CFK41_12790.
beta-D-Glucose <=> beta-D-Glucose 6-phosphate. Polyphosphate + beta-D-Glucose <=> Polyphosphate + beta-D-Glucose 6-phosphate (R02187, EC 2.7.1.63). Catalysed by polyphosphate glucokinase: CFK41_08445.
Apo-[acyl-carrier protein] <=> Acyl-carrier protein. CoA + Apo-[acyl-carrier protein] <=> Adenosine 3',5'-bisphosphate + Acyl-carrier protein (R01625, EC 2.7.8.7). Catalysed by holo-[acyl-carrier protein] synthase: CFK41_04915.
alpha-D-Glucose <=> alpha-D-Glucose 6-phosphate. ATP + alpha-D-Glucose <=> ADP + alpha-D-Glucose 6-phosphate (R01786, EC 2.7.1.2). Catalysed by glucokinase: CFK41_09820, CFK41_12790.
alpha-D-Glucose <=> alpha-D-Glucose 6-phosphate. Polyphosphate + alpha-D-Glucose <=> Polyphosphate + alpha-D-Glucose 6-phosphate (R02189, EC 2.7.1.63). Catalysed by polyphosphate glucokinase: CFK41_08445.
N-Acetylornithine <=> N-Acetyl-L-glutamate 5-semialdehyde. N-Acetylornithine + 2-Oxoglutarate <=> N-Acetyl-L-glutamate 5-semialdehyde + L-Glutamate (R02283, EC 2.6.1.11). Catalysed by acetylornithine/N-succinyldiaminopimelate aminotransferase: argD (CFK41_05800).
Prunasin <=> Mandelonitrile. Prunasin + H2O <=> Mandelonitrile + D-Glucose (R02558, EC 3.2.1.21). Catalysed by beta-glucosidase: CFK41_05630, CFK41_06525, CFK41_14215, CFK41_16295, CFK41_16310.
Long-chain acyl-CoA <=> Long-chain alcohol. Long-chain acyl-CoA + 2 NADPH + 2 H+ <=> Long-chain alcohol + 2 NADP+ + CoA (R10104, EC 1.2.1.84). Catalysed by alcohol-forming fatty acyl-CoA reductase: CFK41_02900.
Prunasin <=> Amygdalin. Prunasin + D-Glucose <=> Amygdalin + H2O (R02985, EC 3.2.1.21). Catalysed by beta-glucosidase: CFK41_05630, CFK41_06525, CFK41_14215, CFK41_16295, CFK41_16310.
Links (S)-2-Methylbutanoyl-CoA and CoA. (S)-2-Methylbutanoyl-CoA + Enzyme N6-(dihydrolipoyl)lysine <=> CoA + [Dihydrolipoyllysine-residue (2-methylpropanoyl)transferase] S-(2-methylbutanoyl)dihydrolipoyllysine (R03174, EC 2.3.1.168). Catalysed by 2-oxoisovalerate dehydrogenase E2 component (dihydrolipoyl transacylase): CFK41_03715.
5-Phosphoribosylamine <=> 5'-Phosphoribosylglycinamide. ATP + 5-Phosphoribosylamine + Glycine <=> ADP + Orthophosphate + 5'-Phosphoribosylglycinamide (R04144, EC 6.3.4.13). Catalysed by phosphoribosylamine---glycine ligase: CFK41_04870.
5'-Phosphoribosylglycinamide <=> 5'-Phosphoribosyl-N-formylglycinamide. 10-Formyltetrahydrofolate + 5'-Phosphoribosylglycinamide <=> Tetrahydrofolate + 5'-Phosphoribosyl-N-formylglycinamide (R04325, EC 2.1.2.2). Catalysed by phosphoribosylglycinamide formyltransferase 1: CFK41_04425.
5'-Phosphoribosyl-N-formylglycinamide <=> 2-(Formamido)-N1-(5'-phosphoribosyl)acetamidine. ATP + 5'-Phosphoribosyl-N-formylglycinamide + L-Glutamine + H2O <=> ADP + Orthophosphate + 2-(Formamido)-N1-(5'-phosphoribosyl)acetamidine + L-Glutamate (R04463, EC 6.3.5.3). Catalysed by phosphoribosylformylglycinamidine synthase subunit PurS: CFK41_04840; phosphoribosylformylglycinamidine synthase subunit PurQ / glutaminase: CFK41_04835; phosphoribosylformylglycinamidine synthase subunit PurL: CFK41_04770.
2-(Formamido)-N1-(5'-phosphoribosyl)acetamidine <=> Aminoimidazole ribotide. ATP + 2-(Formamido)-N1-(5'-phosphoribosyl)acetamidine <=> ADP + Orthophosphate + Aminoimidazole ribotide (R04208, EC 6.3.3.1). Catalysed by phosphoribosylformylglycinamidine cyclo-ligase: CFK41_12430.
Aminoimidazole ribotide <=> 5-Carboxyamino-1-(5-phospho-D-ribosyl)imidazole. ATP + Aminoimidazole ribotide + HCO3- <=> ADP + Orthophosphate + 5-Carboxyamino-1-(5-phospho-D-ribosyl)imidazole (R07404, EC 6.3.4.18). Catalysed by 5-(carboxyamino)imidazole ribonucleotide synthase: CFK41_06140.
5-Carboxyamino-1-(5-phospho-D-ribosyl)imidazole <=> 1-(5-Phospho-D-ribosyl)-5-amino-4-imidazolecarboxylate (R07405, EC 5.4.99.18). Catalysed by 5-(carboxyamino)imidazole ribonucleotide mutase: purE (CFK41_06145).
1-(5-Phospho-D-ribosyl)-5-amino-4-imidazolecarboxylate <=> 1-(5'-Phosphoribosyl)-5-amino-4-(N-succinocarboxamide)-imidazole. ATP + 1-(5-Phospho-D-ribosyl)-5-amino-4-imidazolecarboxylate + L-Aspartate <=> ADP + Orthophosphate + 1-(5'-Phosphoribosyl)-5-amino-4-(N-succinocarboxamide)-imidazole (R04591, EC 6.3.2.6). Catalysed by phosphoribosylaminoimidazole-succinocarboxamide synthase: CFK41_04865.
1-(5'-Phosphoribosyl)-5-amino-4-(N-succinocarboxamide)-imidazole <=> 1-(5'-Phosphoribosyl)-5-amino-4-imidazolecarboxamide. 1-(5'-Phosphoribosyl)-5-amino-4-(N-succinocarboxamide)-imidazole <=> Fumarate + 1-(5'-Phosphoribosyl)-5-amino-4-imidazolecarboxamide (R04559, EC 4.3.2.2). Catalysed by adenylosuccinate lyase: CFK41_03640.
1-(5'-Phosphoribosyl)-5-amino-4-imidazolecarboxamide <=> 1-(5'-Phosphoribosyl)-5-formamido-4-imidazolecarboxamide. 10-Formyltetrahydrofolate + 1-(5'-Phosphoribosyl)-5-amino-4-imidazolecarboxamide <=> Tetrahydrofolate + 1-(5'-Phosphoribosyl)-5-formamido-4-imidazolecarboxamide (R04560, EC 2.1.2.3). Catalysed by phosphoribosylaminoimidazolecarboxamide formyltransferase / IMP cyclohydrolase: purH.
2-Octaprenyl-6-methoxy-1,4-benzoquinone <=> 2-Octaprenyl-3-methyl-6-methoxy-1,4-benzoquinone. 2-Octaprenyl-6-methoxy-1,4-benzoquinone + S-Adenosyl-L-methionine <=> 2-Octaprenyl-3-methyl-6-methoxy-1,4-benzoquinone + S-Adenosyl-L-homocysteine (R04990). Catalysed by demethylmenaquinone methyltransferase / 2-methoxy-6-polyprenyl-1,4-benzoquinol methylase: CFK41_10150.
Very-long-chain acyl-CoA <=> Very-long-chain alpha-carboxyacyl-CoA. ATP + Very-long-chain acyl-CoA + HCO3- <=> ADP + Orthophosphate + Very-long-chain alpha-carboxyacyl-CoA (R13256, EC 6.4.1.-). Catalysed by acetyl-CoA/propionyl-CoA/long-chain acyl-CoA carboxylase, biotin carboxylase, biotin carboxyl carrier protein: CFK41_06095.
Links Sinigrin and Sinigrin-6-phosphate. Sinigrin + Protein N(pi)-phospho-L-histidine <=> Sinigrin-6-phosphate + Protein histidine (R13791, EC 2.7.1.-). Catalysed by beta-glucoside PTS system EIICBA component: CFK41_00925.
UDP-glucose <=> D-Glucose 1-phosphate. UTP + D-Glucose 1-phosphate <=> Diphosphate + UDP-glucose (R00289, EC 2.7.7.9). Catalysed by UTP--glucose-1-phosphate uridylyltransferase: CFK41_08000.
D-Fructose <=> D-Fructose 6-phosphate. ATP + D-Fructose <=> ADP + D-Fructose 6-phosphate (R00760, EC 2.7.1.4). Catalysed by fructokinase: CFK41_05005, CFK41_07705.
Sucrose <=> D-Fructose. Sucrose + H2O <=> D-Fructose + D-Glucose (R00801, EC 3.2.1.20). Catalysed by alpha-glucosidase: CFK41_10815.
UDP-glucose <=> alpha,alpha'-Trehalose 6-phosphate. UDP-glucose + alpha-D-Glucose 6-phosphate <=> UDP + alpha,alpha'-Trehalose 6-phosphate (R02737, EC 2.4.1.15). Catalysed by trehalose 6-phosphate synthase/phosphatase: CFK41_06945.
alpha,alpha'-Trehalose 6-phosphate <=> alpha,alpha-Trehalose. alpha,alpha'-Trehalose 6-phosphate + H2O <=> alpha,alpha-Trehalose + Orthophosphate (R02778, EC 3.1.3.12). Catalysed by trehalose 6-phosphate synthase/phosphatase: CFK41_06945.
Links UDP-glucose and UDP-6-sulfoquinovose. UDP-glucose + Sulfite <=> UDP-6-sulfoquinovose + H2O (R05775, EC 3.13.1.1). Catalysed by UDP-sulfoquinovose synthase: CFK41_03045.
(S)-3-Methyl-2-oxopentanoic acid + Enzyme N6-(lipoyl)lysine <=> [Dihydrolipoyllysine-residue (2-methylpropanoyl)transferase] S-(2-methylbutanoyl)dihydrolipoyllysine + CO2 (R04225, EC 1.2.4.4). Catalysed by 2-oxoisovalerate dehydrogenase E1 component subunit alpha: CFK41_03705; 2-oxoisovalerate dehydrogenase E1 component subunit beta: CFK41_03710.
Prephytoene diphosphate <=> all-trans-Phytoene + Diphosphate (R07270, EC 2.5.1.32). Catalysed by 15-cis-phytoene synthase: CFK41_14915.
Enzyme N6-(dihydrolipoyl)lysine + NAD+ <=> Enzyme N6-(lipoyl)lysine + NADH + H+ (R07618, EC 1.8.1.4). Catalysed by dihydrolipoyl dehydrogenase: lpdA.

[Modules complete in this genome]
Valine/isoleucine biosynthesis, pyruvate => valine / 2-oxobutanoate => isoleucine (M00019)
Cysteine biosynthesis, serine => cysteine (M00021)
C10-C20 isoprenoid biosynthesis, bacteria (M00364)
C10-C20 isoprenoid biosynthesis, archaea (M00365)
Histidine biosynthesis, PRPP => histidine (M00026)
Threonine biosynthesis, aspartate => homoserine => threonine (M00018)
C5 isoprenoid biosynthesis, non-mevalonate pathway (M00096)
Leucine biosynthesis, 2-oxoisovalerate => 2-oxoisocaproate (M00432)

[Related pathways]
Glycolysis / Gluconeogenesis; Citrate cycle (TCA cycle); Pentose phosphate pathway; Ascorbate and aldarate metabolism; Ubiquinone and other terpenoid-quinone biosynthesis; Arginine biosynthesis; Purine metabolism; Alanine, aspartate and glutamate metabolism; Glycine, serine and threonine metabolism; Monobactam biosynthesis; Cysteine and methionine metabolism; Valine, leucine and isoleucine degradation; Valine, leucine and isoleucine biosynthesis; Lysine biosynthesis; Penicillin and cephalosporin biosynthesis; Carbapenem biosynthesis; Histidine metabolism; Tryptophan metabolism; Phenylalanine, tyrosine and tryptophan biosynthesis; Novobiocin biosynthesis; Cyanoamino acid metabolism; Starch and sucrose metabolism; Streptomycin biosynthesis; Glycerophospholipid metabolism; alpha-Linolenic acid metabolism; Glyoxylate and dicarboxylate metabolism; Butanoate metabolism; Riboflavin metabolism; Pantothenate and CoA biosynthesis; Porphyrin metabolism; Terpenoid backbone biosynthesis; Carotenoid biosynthesis; Biosynthesis of various antibiotics; Biosynthesis of various plant secondary metabolites
